Lipopolysaccharide biosynthesis in Enterobacter nov ERR2221249
Subsystem of AGORA2 Enterobacter nov ERR2221249, a genome-scale metabolic model of Enterobacter nov ERR2221249, version 2.01. It holds 30 reactions and 20 genes.

reaction | equation | compartment | EC | gene rule | PMID
KDOPSr: 3-deoxy-D-manno-octulosonic-acid 8-phosphate synthease, reversible | D-Arabinose 5-phosphate + H2O + Phosphoenolpyruvate ⇌ 3-Deoxy-D-manno-octulosonate 8-phosphate + phosphate | cytosol | 2.5.1.55 | ERR2221249.contigs.RAST.CDS.5837 | -
KDOPP: 3-deoxy-manno-octulosonate-8-phosphatase | H2O + 3-Deoxy-D-manno-octulosonate 8-phosphate → 3-Deoxy-D-manno-2-octulosonate + phosphate | cytosol | 3.1.3.45 | ERR2221249.contigs.RAST.CDS.1640 | -
KDOCT2: 3-deoxy-manno-octulosonate cytidylyltransferase | CTP + 3-Deoxy-D-manno-2-octulosonate → CMP-3-deoxy-D-manno-octulosonate + Diphosphate | cytosol | 2.7.7.38 | ERR2221249.contigs.RAST.CDS.4288 | -
CDOSKT: 3-deoxy-D-manno-octulosonic acid transferase | CMP-3-deoxy-D-manno-octulosonate + KDO-lipid IV(A) ⇌ CMP + H+ + KDO(2)-lipid IV(A) | cytosol | 2.4.99.13 | ERR2221249.contigs.RAST.CDS.4632 | -
EDTXS1: Endotoxin Synthesis (lauroyl transferase) | Dodecanoyl-ACP (n-C12:0ACP) + KDO(2)-lipid IV(A) → acyl carrier protein + KDO(2)-lipid IV(A) with laurate | cytosol | 2.3.1.- | ERR2221249.contigs.RAST.CDS.3433 or ERR2221249.contigs.RAST.CDS.3523 or ERR2221249.contigs.RAST.CDS.3806 | -
EDTXS2: Endotoxin Synthesis (myristoyl transferase) | KDO(2)-lipid IV(A) with laurate + Myristoyl-ACP (n-C14:0ACP) → acyl carrier protein + KDO(2)-lipid (A) | cytosol | 2.3.1.- | - | -
HEPT1: heptosyltransferase I (LPS core synthesis) | ADP-L-glycero-D-manno-heptose + KDO(2)-lipid (A) → ADP + H+ + heptosyl-kdo2-lipidA | cytosol | 2.4.1.- | ERR2221249.contigs.RAST.CDS.4623 | -
HEPT2: heptosyltransferase II (LPS core synthesis) | ADP-L-glycero-D-manno-heptose + heptosyl-kdo2-lipidA → ADP + H+ + heptosyl-heptosyl-kdo2-lipidA | cytosol | 2.4.1.- | ERR2221249.contigs.RAST.CDS.4622 | -
HEPK1: LPS heptose kinase I (LPS core synthesis) | ATP + heptosyl-heptosyl-kdo2-lipidA → ADP + H+ + phospho-heptosyl-heptosyl-kdo2-lipidA | cytosol | 2.7.1.166 | - | -
HEPT3: heptosyltransferase III (LPS core synthesis) | ADP-L-glycero-D-manno-heptose + phospho-heptosyl-heptosyl-kdo2-lipidA → ADP + H+ + heptosyl-phospho-heptosyl-heptosyl-kdo2-lipidA | cytosol | 2.4.1.- | ERR2221249.contigs.RAST.CDS.4628 | -
HEPK2: LPS heptose kinase II (LPS core synthesis) | ATP + heptosyl-phospho-heptosyl-heptosyl-kdo2-lipidA → ADP + H+ + phospho-heptosyl-phospho-heptosyl-heptosyl-kdo2-lipidA | cytosol | 2.7.1.167 | - | -
MOAT3C: 3-deoxy-D-manno-octulosonic acid transferase III (LPS core biosynthesis) | CMP-3-deoxy-D-manno-octulosonate + phospho-heptosyl-phospho-heptosyl-heptosyl-kdo2-lipidA → CMP + H+ + kdo-phospho-heptosyl-phospho-heptosyl-heptosyl-kdo2-lipidA | cytosol | 2.4.99.12 | ERR2221249.contigs.RAST.CDS.4624 | -
RHAT1: rhamnosyltransferase I (LPS core biosynthesis) | dTDP-L-rhamnose + kdo-phospho-heptosyl-phospho-heptosyl-heptosyl-kdo2-lipidA → dTDP + H+ + inner core oligosaccharide lipid A (E coli) | cytosol | 2.4.1.- | - | -
GLCTR1: glucosyltransferase I (LPS core synthesis) | inner core oligosaccharide lipid A (E coli) + UDPglucose → glucosyl-inner core oligosaccharide lipid A + H+ + UDP | cytosol | 2.4.1.- | ERR2221249.contigs.RAST.CDS.4629 | -
GALT1: galactosyltransferase I (LPS core synthesis) | glucosyl-inner core oligosaccharide lipid A + UDPglucose → galactosyl-glucosyl-inner core oligosaccharide lipid A + H+ + UDP | cytosol | 2.4.1.- | - | -
GLCTR2: glucosyltransferase II (LPS core synthesis) | galactosyl-glucosyl-inner core oligosaccharide lipid A + UDPglucose → glucosyl-galactosyl-glucosyl-inner core oligosaccharide lipid A + H+ + UDP | cytosol | 2.4.1.- | - | -
GLCTR3: glucosyltransferase III (LPS core synthesis) | glucosyl-galactosyl-glucosyl-inner core oligosaccharide lipid A + UDPglucose → glucosyl-glucosyl-galactosyl-glucosyl-inner core oligosaccharide lipid A + H+ + UDP | cytosol | 2.4.1.- | - | -
HEPT4: heptosyltransferase IV (LPS core synthesis) | ADP-L-glycero-D-manno-heptose + glucosyl-glucosyl-galactosyl-glucosyl-inner core oligosaccharide lipid A → ADP + core oligosaccharide lipid A + H+ | cytosol | 2.4.1.56 | - | -
MOAT: 3-deoxy-D-manno-octulosonic acid transferase | CMP-3-deoxy-D-manno-octulosonate + 2,3,23-Tetrakis(beta-hydroxymyristoyl)-D-glucosaminyl-1,6-beta-D-glucosamine 1,4-bisphosphate → CMP + H+ + KDO-lipid IV(A) | cytosol | 2.4.99.12 | ERR2221249.contigs.RAST.CDS.4632 | -
S7PIr: sedoheptulose 7-phosphate isomerase (reversible) | Sedoheptulose 7-phosphate ⇌ D-Glycero-D-manno-heptose 7-phosphate | cytosol | 5.3.1.- | - | -
GMHEPK: D-glycero-D-manno-heptose 7-phosphate kinase | ATP + D-Glycero-D-manno-heptose 7-phosphate → ADP + D-Glycero-D-manno-heptose 1,7-bisphosphate + H+ | cytosol | 2.7.1.167, 2.7.7.70 | - | -
GMHEPPA: D-glycero-D-manno-heptose 1,7-bisphosphate phosphatase | D-Glycero-D-manno-heptose 1,7-bisphosphate + H2O → D-Glycero-D-manno-heptose 1-phosphate + phosphate | cytosol | 3.1.3.82, 3.1.3.83 | ERR2221249.contigs.RAST.CDS.2091 | -
GMHEPAT: D-glycero-D-manno-hepose 1-phosphate adenyltransferase | ATP + D-Glycero-D-manno-heptose 1-phosphate + H+ → ADP-D-glycero-D-manno-heptose + Diphosphate | cytosol | 2.7.1.167, 2.7.7.70 | - | -
AGMHE: ADP-D-glycero-D-manno-heptose epimerase | ADP-D-glycero-D-manno-heptose → ADP-L-glycero-D-manno-heptose | cytosol | 5.1.3.20 | ERR2221249.contigs.RAST.CDS.4621 | -
TDPDRRr: dTDP-4-dehydrorhamnose reductase, reversible | dTDP-4-dehydro-6-deoxy-L-mannose(2-) + H+ + NADPH ⇌ dTDP-L-rhamnose + NADP+ | cytosol | 1.1.1.133 | ERR2221249.contigs.RAST.CDS.841 | -
UHGADA: UDP-3-O-acetylglucosamine deacetylase | H2O + UDP-3-O-(3-hydroxytetradecanoyl)-N-acetylglucosamine → Acetate + UDP-3-O-(3-hydroxytetradecanoyl)-D-glucosamine | cytosol | 3.5.1.108 | ERR2221249.contigs.RAST.CDS.2208 | -
U23GAAT: UDP-3-O-(3-hydroxymyristoyl)glucosamine acyltransferase | (R)-3-Hydroxytetradecanoyl-[acyl-carrier protein] + UDP-3-O-(3-hydroxytetradecanoyl)-D-glucosamine → acyl carrier protein + H+ + UDP-2,3-bis(3-hydroxytetradecanoyl)glucosamine | cytosol | 2.3.1.191 | ERR2221249.contigs.RAST.CDS.2112 | -
LPADSS: Lipid A disaccaride synthase | 2,3-Bis(3-hydroxytetradecanoyl)-beta-D-glucosaminyl 1-phosphate + UDP-2,3-bis(3-hydroxytetradecanoyl)glucosamine → H+ + Lipid A Disaccharide + UDP | cytosol | 2.4.1.182 | ERR2221249.contigs.RAST.CDS.2109 | -
TDSK: Tetraacyldisaccharide 4kinase | ATP + Lipid A Disaccharide → ADP + H+ + 2,3,23-Tetrakis(beta-hydroxymyristoyl)-D-glucosaminyl-1,6-beta-D-glucosamine 1,4-bisphosphate | cytosol | 2.7.1.130 | ERR2221249.contigs.RAST.CDS.4285 | -
USHD: UDP-sugar hydrolase | H2O + UDP-2,3-bis(3-hydroxytetradecanoyl)glucosamine → 2 H+ + 2,3-Bis(3-hydroxytetradecanoyl)-beta-D-glucosaminyl 1-phosphate + UMP | cytosol | 3.6.1.45 | ERR2221249.contigs.RAST.CDS.5460 | -